# Cardiolipin Biosynthesis CL(12:0/25:0/25:0/25:0) (SMP0266039)

Organism: Mus musculus
Category: Metabolite Pathway / Metabolic

## Reactions among these elements
1. Dihydroxyacetone phosphate + NADH => Glycerol 3-phosphate + NAD; catalyst: Glycerol-3-phosphate dehydrogenase [NAD(+)], cytoplasmic (Gpd1)
2. Lauroyl-CoA + Glycerol 3-phosphate => Coenzyme A + LysoPA(12:0/0:0); catalyst: Glycerol-3-phosphate acyltransferase (Gpam), glycerol-3-phosphate acyltransferase

## Proteins
Glycerol-3-phosphate dehydrogenase [NAD(+)], cytoplasmic (Gpd1, P13707); Glycerol-3-phosphate dehydrogenase [NAD(+)], cytoplasmic (Gpd1, Q5DTS5); 1-Acyl-sn-glycerol-3-phosphate acyltransferase epsilon (Agpat5, Q9D1E8); 1-acyl-sn-glycerol-3-phosphate acyltransferase epsilon (Agpat5, Q8CGN6); Phosphatidate cytidylyltransferase 2 (Cds2, Q99L43); Phosphatidate cytidylyltransferase 2 (Cds2, Q6NSU1); CDP-diacylglycerol--glycerol-3-phosphate 3-phosphatidyltransferase, mitochondrial (Pgs1, Q8BHF7); CDP-diacylglycerol--glycerol-3-phosphate 3-phosphatidyltransferase, mitochondrial (Pgs1, Q8R4R7); Phosphatidylglycerophosphatase and protein-tyrosine phosphatase 1 (Ptpmt1, Q66GT5); Phosphatidylglycerophosphatase and protein-tyrosine phosphatase 1 (Ptpmt1, Q9D622); Glycerol-3-phosphate acyltransferase; Cardiolipin synthase

## Genes in the diagram
Gpam, Crls1

## Metabolites
CDP-DG(25:0/25:0); Coenzyme A; Cytidine monophosphate; Cytidine triphosphate; Dihydroxyacetone phosphate; Glycerol 3-phosphate; Hydrogen Ion; Lauroyl-CoA; LysoPA(12:0/0:0); NAD; NADH; Pentacosanoyl-CoA; PG(16:0/16:0); Phosphate; Pyrophosphate; Water

## Summary
Cardiolipin (CL) is an important component of the inner mitochondrial membrane where it constitutes about 20% of the total lipid composition. It is essential for the optimal function of numerous enzymes that are involved in mitochondrial energy metabolism (Wikipedia). Cardiolipin biosynthesis occurs mainly in the mitochondria, but there also exists an alternative synthesis route for CDP-diacylglycerol that takes place in the endoplasmic reticulum. This second route may supplement this pathway. All membrane-localized enzymes are coloured dark green in the image. First, dihydroxyacetone phosphate (or glycerone phosphate) from glycolysis is used by the cytosolic enzyme glycerol-3-phosphate dehydrogenase [NAD(+)] to synthesize sn-glycerol 3-phosphate. Second, the mitochondrial outer membrane enzyme glycerol-3-phosphate acyltransferase esterifies an acyl-group to the sn-1 position of sn-glycerol 3-phosphate to form 1-acyl-sn-glycerol 3-phosphate (lysophosphatidic acid or LPA). Third, the enzyme 1-acyl-sn-glycerol-3-phosphate acyltransferase converts LPA into phosphatidic acid (PA or 1,2-diacyl-sn-glycerol 3-phosphate) by esterifying an acyl-group to the sn-2 position of the glycerol backbone. PA is then transferred to the inner mitochondrial membrane to continue cardiolipin synthesis. Fourth, magnesium-dependent phosphatidate cytidylyltransferase catalyzes the conversion of PA into CDP-diacylglycerol. Fifth, CDP-diacylglycerol--glycerol-3-phosphate 3-phosphatidyltransferase synthesizes phosphatidylglycerophosphate (PGP). Sixth, phosphatidylglycerophosphatase and protein-tyrosine phosphatase dephosphorylates PGP to form phosphatidylglycerol (PG). Last, cardiolipin synthase catalyzes the synthesis of cardiolipin by transferring a phosphatidyl group from a second CDP-diacylglycerol to PG. It requires a divalent metal cation cofactor.

## References
PMID 3027100, PMID 3755721, PMID 3015943, PMID 1721057, PMID 16682971, PMID 16141072